AGORA2 Blautia hydrogenotrophica DSM 10507: genome-scale metabolic model of Blautia hydrogenotrophica DSM 10507 (version 2.01)
AGORA2 reconstructs the metabolism of human-associated microbes: drafts from KBase/ModelSEED refined with the DEMETER pipeline (Heinken et al. 2023, PMID 36658342).

The model has 1066 reactions, 993 metabolites and 948 genes. Metabolites by compartment: cytosol 882, extracellular space 111.

Subsystems (reactions, genes):
- Glycerophospholipid metabolism: 123, 16
- Exchange/demand reaction: 123, 113
- Transport, extracellular: 122, 147
- Fatty acid synthesis: 78, 8
- Nucleotide interconversion: 45, 22
- Cell wall biosynthesis: 39, 21
- Glycolysis/gluconeogenesis: 35, 54
- Folate metabolism: 28, 21
- Valine, leucine, and isoleucine metabolism: 27, 18
- Vitamin B12 metabolism: 24, 19
- Glycine, serine, alanine, and threonine metabolism: 21, 39
- Pyruvate metabolism: 20, 32
- Starch and sucrose metabolism: 20, 9
- Pentose phosphate pathway: 20, 44
- Peptide metabolism: 18, 3
- Arginine and proline metabolism: 17, 34
- Aminosugar metabolism: 15, 18
- Pentose and glucuronate interconversions: 14, 17
- Methionine and cysteine metabolism: 14, 22
- Citric acid cycle: 14, 26
- Pyrimidine catabolism: 13, 10
- Terpenoid backbone biosynthesis: 13, 10
- Histidine metabolism: 12, 14
- Phenylalanine metabolism: 12, 26
- Purine synthesis: 11, 11
- Pyrimidine synthesis: 11, 20
- NAD metabolism: 11, 9
- Purine catabolism: 10, 7
- CoA synthesis: 10, 9
- Alanine and aspartate metabolism: 10, 22
- Thiamine metabolism: 9, 11
- Tryptophan metabolism: 9, 14
- Lysine metabolism: 8, 18
- Vitamin B6 metabolism: 7, 20
- Butanoate metabolism: 6, 15
- Wood-Ljungdahl Pathway: 6, 0
- Fructose and mannose metabolism: 6, 11
- Galactose metabolism: 6, 6
- Glutamate metabolism: 6, 9
- Urea cycle: 5, 5
- Drug metabolism: 5, 3
- Glyoxylate and dicarboxylate metabolism: 5, 6
- Tyrosine metabolism: 4, 21
- Propanoate metabolism: 4, 5
- Nucleotide salvage pathway: 4, 3
- Reactions with no subsystem: 4, 9
- Heme synthesis: 4, 7
- Vitamin B2 metabolism: 4, 4
- Unassigned: 4, 5
- Cholesterol metabolism: 3, 2
- Plant polysaccharide degradation: 3, 2
- Lipopolysaccharide biosynthesis: 3, 3
- Beta-alanine metabolism: 2, 2
- Fatty acid oxidation: 2, 3
- Biotin metabolism: 2, 5
- tRNA Charging: 2, 2
- Phosphonate and phosphinate metabolism: 1, 1
- Glutathione metabolism: 1, 3
- Benzoate degradation: 1, 1
- Nucleotide sugar metabolism: 1, 1
- Tetrahydrobiopterin metabolism: 1, 1
- Squalene and cholesterol synthesis: 1, 2
- Ubiquinone and other terpenoid-quinone biosynthesis: 1, 1
- Aminophosphonate metabolism: 1, 1
- Oxidative phosphorylation: 1, 1
- Lipoate metabolism: 1, 2
- ROS detoxification: 1, 2
- Others: 1, 1
- Sulfur metabolism: 1, 2

Biomass reaction biomass525: 0.0078094 acyl carrier protein + 0.092476 Peptidoglycan polymer (n subunits) + 0.50006 L-alanine + 0.0078094 S-Adenosyl-L-methionine + 0.28827 L-arginine + 0.23468 L-asparagine + 0.23468 L-aspartate + 40.1701 ATP + 0.0078094 calcium(2+) + 0.0078094 Chloride + 0.0078094 Coenzyme A + 0.0078094 Co2+ + 0.12988 CTP + 0.0078094 Cu2+ + 0.08898 L-cysteine + 0.011747 dATP + 0.011747 dCTP + 0.011747 dGTP + DNA replication + 0.011747 dTTP + 0.0078094 Flavin adenine dinucleotide oxidized + 0.0078094 Fe2+ + 0.0078094 Fe3+ + 0.25601 L-glutamine + 0.25601 L-glutamate + 0.5958 Glycine + 0.001806 glycerol teichoic acid (n=45), linked, unsubstituted + 0.001806 glycerol teichoic acid (n=45), linked, D-ala substituted + 0.001806 glycerol teichoic acid (n=45), linked, glucose substituted + 0.2091 GTP + 34.7965 Water + 0.092623 L-histidine + 0.28255 L-isoleucine + 0.0078094 potassium + 0.43866 L-leucine + 0.33355 L-lysine + 0.14934 L-methionine + 0.0078094 magnesium + 0.0078094 Mn2+ + 0.0078094 Nicotinamide adenine dinucleotide + 0.0078094 Nicotinamide adenine dinucleotide phosphate + 0.18056 L-phenylalanine + 0.21543 L-proline + Protein biosynthesis + 0.0078094 Pyridoxal 5-phosphate + 0.0078094 Riboflavin + RNA transcription + 0.2097 L-serine + 0.0078094 sulfate + 0.001885 minor teichoic acid (acetylgalactosamine glucose phosphate, n=30) + 0.001806 teichuronic acid (GlcA + GalNac, 45 repeating unit) + 0.24665 L-threonine + 0.055157 L-tryptophan + 0.13425 L-tyrosine + 0.092476 Undecaprenyl diphosphate + 0.001806 UDP-D-glucuronate + 0.14027 UTP + 0.4116 L-valine + 0.0078094 Zinc => 0.092476 Peptidoglycan polymer (n-1 subunits) + 40 ADP + 0.0078094 apoprotein + Produced biomass + 40 proton + 39.9922 hydrogenphosphate + 0.6024 Diphosphate